aminophosphonate metabolism in Acinetobacter baumannii AYE
Subsystem of iCN652 (dxg-9527/mqc), a genome-scale metabolic model of Acinetobacter baumannii AYE. It holds 3 reactions and 5 genes.
The model file names no subsystems; reactions are grouped by the subsystem or pathway that their identifiers have in BiGG, VMH, KEGG or MetaCyc, so a group may be only a fragment of its pathway.

reaction | equation | compartment | EC | gene rule | PMID
AEPPYRTA: 2 aminoethylphosphonate pyruvate transaminase | 2-Aminoethylphosphonate + Pyruvate ⇌ Phosphonoacetaldehyde + L-Alanine | cytosol | 2.6.1.37 | ABAYE2318 | -
PALDH: Phosphonoacetaldehyde hydrolase | Phosphonoacetaldehyde + H2O ⇌ Acetaldehyde + Phosphate | cytosol | 3.11.1.1 | ABAYE2317 | -
CERMT | 2-Aminoethylphosphonate + N-acylsphingosine ⇌ CMP C9H12N3O8P + Ceramide 1-phosphate(2-) | cytosol | - | ABAYE1103 or ABAYE3258 or ABAYE3750 | -

Genes: ABAYE2318, ABAYE2317, ABAYE1103, ABAYE3258, ABAYE3750